pyruvate fermentation to butanoate in an organism or community that the file does not name
Subsystem of output_orthofinder_from_ec042 (PaulineGHG/aucomana), a genome-scale metabolic model of an organism or community that the file does not name. It holds 3 reactions and 5 genes.

- 2 acetyl-CoA <=> CoA + acetoacetyl-CoA in the cytosol. acetyl-CoA acetyltransferase, encoded by (EcHS_A4068) or (EcHS_A2365) or (EcHS_A2493).
- (S)-3-hydroxybutanoyl-CoA + NAD+ <=> acetoacetyl-CoA + NADH + H+ in the cytosol. fatty oxidation complex subunit alpha [includes: enoyl-CoA hydratase; delta(3)-cis-delta(2)-trans-enoyl-CoA isomerase; 3-hydroxyacyl-CoA dehydrogenase; 3 hydroxybutyryl-CoA epimerase], encoded by (EcHS_A2492) or (EcHS_A4069).
- (S)-3-hydroxybutanoyl-CoA <=> H2O + crotonyl-CoA in the cytosol. (S)-3-hydroxybutanoyl-CoA dehydrogenase, encoded by EcHS_A2492.

Genes: EcHS_A4068, EcHS_A2365, EcHS_A2493, EcHS_A2492, EcHS_A4069